YL45 (AGStecher/OMM12-Resource): coenzyme A biosynthesis III (archaea)
Organism: Turicimonas muris
4 reactions and 2 genes.

reaction | equation | compartment | EC | gene rule | PMID
rxn09177_c0: (R)-4'-Phosphopantothenate:L-cysteine ligase | CTP + L-Cysteine + 4-phosphopantothenate => PPi + 2 H+ + CMP + (R)-4'-Phosphopantothenoyl-L-cysteine | cytosol | 6.3.2.5 | QQQ96276_1 | -
rxn02341_c0: N-[(R)-4'-Phosphopantothenoyl]-L-cysteine carboxy-lyase | H+ + (R)-4'-Phosphopantothenoyl-L-cysteine => CO2 + Phosphopantetheine | cytosol | 4.1.1.36 | QQQ96276_1 | -
rxn02175_c0: ATP:pantetheine-4'-phosphate adenylyltransferase | ATP + Phosphopantetheine <=> PPi + Dephospho-CoA | cytosol | 2.7.7.3 | QQQ97783_1 | -
rxn12512_c0: (R)-4'-Phosphopantothenate:L-cysteine ligase | ATP + L-Cysteine + 4-phosphopantothenate => PPi + 2 H+ + AMP + (R)-4'-Phosphopantothenoyl-L-cysteine | cytosol | 6.3.2.5 | QQQ96276_1 | -

Genes: QQQ97783_1, QQQ96276_1